One subsystem of 224914.11 (emmamglass/ProbioticsAndWomensHealth), a genome-scale metabolic model of Brucella melitensis bv. 1 str. 16M: 17 reactions and 15 genes.
The model file names no subsystems; reactions are grouped by the subsystem or pathway that their identifiers have in BiGG, VMH, KEGG or MetaCyc, so a group may be only a fragment of its pathway.
Gene identifiers with a prefix, such as bme:BMEI0910, appear to be sequence matches in KEGG and can belong to other species.

1. Gtp 8,9-Hydrolase, EC 3.5.4.16
   H2O + GTP → Formamidopyrimidine nucleoside triphosphate + H+  (cytosol)
   Genes: bme:BMEI0910

2. Formamidopyrimidine Nucleoside Triphosphate Amidohydrolase, EC 3.5.4.16
   H2O + Formamidopyrimidine nucleoside triphosphate ⇌ 2,5-Diaminopyrimidine nucleoside triphosphate + Formate + H+  (cytosol)
   Genes: bme:BMEI0910

3. 2,5-Diaminopyrimidine Nucleoside Triphosphate Mutase, EC 3.5.4.16
   2,5-Diaminopyrimidine nucleoside triphosphate ⇌ 2,5-Diamino-6-(5'-triphosphoryl-3',4'-trihydroxy-2'-oxopentyl)- amino-4-oxopyrimidine  (cytosol)
   Genes: bme:BMEI0910

4. 2-Amino-4-Hydroxy-6-(Erythro-1,2,3-Trihydroxypropyl) Dihydropteridine Triphosphate Hydrolase, EC 3.5.4.16
   2,5-Diamino-6-(5'-triphosphoryl-3',4'-trihydroxy-2'-oxopentyl)- amino-4-oxopyrimidine → H2O + 7,8-Dihydroneopterin 3'-triphosphate  (cytosol)
   Genes: bme:BMEI0910

5. 2-Amino-4-Hydroxy-6-(Erythro-1,2,3-Trihydroxypropyl) Dihydropteridine Triphosphate Phosphohydrolase (Alkaline Optimum), EC 3.1.3.1
   7,8-Dihydroneopterin 3'-triphosphate + 3 H2O → Dihydroneopterin + 3 Phosphate + 2 H+  (cytosol)
   Genes: bme:BMEII0655 or rhr:CKA34_18905 or bme:BMEI0790

6. Dihydroneopterin Aldolase, EC 4.1.2.25
   Dihydroneopterin ⇌ Glycolaldehyde + 6-hydroxymethyl dihydropterin  (cytosol)
   Genes: bme:BMEI0955

7. 2-Amino-4-hydroxy-6-hydroxymethyl-7,8-dihydropteridine:4-, EC 2.5.1.15
   6-hydroxymethyl dihydropterin + ABEE ⇌ H2O + Dihydropteroate  (cytosol)
   Genes: bme:BMEI0956

8. 7,8-dihydrofolate synthetase, EC 6.3.2.12, 6.3.2.17
   ATP + L-Glutamate + Dihydropteroate → Dihydrofolate + ADP + Phosphate + H+  (cytosol)
   Genes: bme:BMEI2021

9. 2-amino-4-hydroxy-6-hydroxymethyldihydropteridine diphosphokinase, EC 2.7.6.3
   ATP + 6-hydroxymethyl dihydropterin ⇌ AMP + 2 H+ + 2-Amino-4-hydroxy-6-hydroxymethyl-7-8-dihydropteridinediphosphate  (cytosol)
   Genes: gvi:glr2647 or bmz:BM28_A1042

10. (2-amino-4-hydroxy-7,8-dihydropteridin-6-yl)methyl-diphosphate:4-aminobenzoate 2-amino-4-hydroxydihydropteridine-6-methenyltransferase, EC 2.5.1.15
   ABEE + 2-Amino-4-hydroxy-6-hydroxymethyl-7-8-dihydropteridinediphosphate → Dihydropteroate + PPi  (cytosol)
   Genes: bme:BMEI0956

11. 2-Amino-4-Hydroxy-6-(Erythro-1,2,3-Trihydroxypropyl) Dihydropteridine Triphosphate Lyase, EC 4.2.3.12
   7,8-Dihydroneopterin 3'-triphosphate ⇌ 6-Pyruvoyltetrahydropterin + Triphosphate  (cytosol)
   Genes: bme:BMEI0094

12. 7,8-Dihydroneopterin 3'-Triphosphate Acetaldehyde-Lyase (6-Carboxy-5,6,7,8-Tetrahydropterin And Triphosphate-Forming), EC 4.1.2.50
   H2O + 7,8-Dihydroneopterin 3'-triphosphate ⇌ 2-amino-4-oxo-3,4,5,6,7,8-hexahydropteridine-6-carboxylate + H+ + Acetaldehyde + Triphosphate  (cytosol)
   Genes: bme:BMEI0094

13. Dihydroneopterin triphosphate pyrophosphatase, EC 3.6.1.-, 3.6.1.67
   H2O + 7,8-Dihydroneopterin 3'-triphosphate → Dihydroneopterin phosphate + PPi + H+  (cytosol)
   Genes: zdf:AN401_06085

14. Aminodeoxychorismate Synthase, EC 2.6.1.85
   Chorismate + L-Glutamine ⇌ ADC + L-Glutamate  (cytosol)
   Genes: bme:BMEII0013

15. Aminodeoxychorismate Lyase, EC 4.1.3.38
   ADC → Pyruvate + H+ + ABEE  (cytosol)
   Genes: bmel:DK63_2104

16. Molybdenum Cofactor Biosynthesis Protein 1, EC 4.1.99.18
   H2O + GTP → 8-amino-2,12,12-trihydroxy-4,4a,5a,6,9,10,11,11a,12,12a-decahydro-[1,3,2]dioxaphosphinino[4',5':5,6]pyrano[3,2-g]pteridine 2-oxide + PPi + H+  (cytosol)
   Genes: bmel:DK63_396

17. 7-carboxy-7-carbaguanine:ammonia ligase (ADP-forming), EC 6.3.4.20
   2-amino-4-oxo-4,7-dihydro-3H-pyrrolo[2,3-d]pyrimidine-5-carboxylate + ATP + NH3 → 7-Cyano-7-deazaguanine + H2O + ADP + Phosphate + H+  (cytosol)
   Genes: bme:BMEI0095

Subsystem: Folate biosynthesis